Glyoxylate Metabolism in an organism that the file does not name
Subsystem of model_carveme (Halo-GEM), a genome-scale metabolic model of an organism that the file does not name. It holds 4 reactions and 4 genes.
The model file names no subsystems; reactions are grouped by the subsystem or pathway that their identifiers have in BiGG, VMH, KEGG or MetaCyc, so a group may be only a fragment of its pathway.

1. Glyoxalate carboligase (GLXCL), EC 4.1.1.47
   2 Glyoxylate + H+ => 2-Hydroxy-3-oxopropanoate + CO2  (cytosol)
   Genes: G_g3355

2. Glycerate kinase (GLYCK), EC 2.7.1.31
   ATP + (R)-Glycerate => 3-Phospho-D-glycerate + ADP + H+  (cytosol)
   Genes: G_g1238

3. Glycolate dehydrogenase (NAD) (GLYCLTDx), EC 1.1.1.79
   Glyoxylate + H+ + Nicotinamide adenine dinucleotide - reduced => Glycolate + Nicotinamide adenine dinucleotide  (cytosol)
   Genes: G_g1049 or G_g3620

4. Glycolate dehydrogenase (NADP) (GLYCLTDy), EC 1.1.1.79
   Glyoxylate + H+ + Nicotinamide adenine dinucleotide phosphate - reduced => Glycolate + Nicotinamide adenine dinucleotide phosphate  (cytosol)
   Genes: G_g1049 or G_g3620